C_beijerinckii_13821 (DriesClose/Validation-PaRMMoSaHN): TYR-DEG-4HPAC
Organism: an organism or community that the file does not name
19 reactions and 4 genes.

1. Tryptamine:oxygen oxidoreductase(deaminating)(flavin-containing) (rxn01564_c0), EC 1.4.3.4, 1.4.3.9
   H2O + O2 + Tryptamine -> H2O2 + NH3 + Indoleacetaldehyde  (cytosol)
   Genes: EGBHEG_10885
   KEGG R02173; MetaNetX MNXR104952

2. Tyramine:oxygen oxidoreductase(deaminating)(flavin-containing) (rxn01715_c0), EC 1.4.3.4, 1.4.3.9
   H2O + O2 + Tyramine -> H2O2 + NH3 + 4-Hydroxyphenylacetaldehyde  (cytosol)
   Genes: EGBHEG_10885
   KEGG R02382; MetaNetX MNXR104996

3. 4-Hydroxyphenylacetaldehyde:NAD+ oxidoreductase (rxn01943_c0), EC 1.2.1.29
   H2O + NAD + 4-Hydroxyphenylacetaldehyde <-> 2 H+ + NADH + 4-Hydroxyphenylacetate  (cytosol)
   Genes: EGBHEG_04120 or EGBHEG_26430 or EGBHEG_26450
   MetaNetX MNXR95004

4. Aminoacetone:oxygen oxidoreductase(deaminating)(flavin-containing) (rxn01833_c0), EC 1.4.3.4, 1.4.3.9
   H2O + O2 + Aminoacetone -> H2O2 + NH3 + 2-Oxopropanal  (cytosol)
   Genes: EGBHEG_10885
   KEGG R02529; MetaNetX MNXR95149

5. 4-[(1R)-2-Amino-1-hydroxyethyl]-1,2-benzenediol:oxygen oxidoreductase(deaminating)(flavin-containing) (rxn01836_c0), EC 1.4.3.4, 1.4.3.9
   H2O + O2 + Arterenol -> H2O2 + NH3 + 3,4-Dihydroxymandelaldehyde  (cytosol)
   Genes: EGBHEG_10885
   KEGG R02532; MetaNetX MNXR94988

6. Phenethylamine:oxygen oxidoreductase (deaminating) (rxn01903_c0), EC 1.4.3.4, 1.4.3.9
   H2O + O2 + Phenethylamine -> H2O2 + NH3 + alpha-Tolualdehyde  (cytosol)
   Genes: EGBHEG_10885
   KEGG R02613; MetaNetX MNXR102461

7. 5-Hydroxytryptamine:oxygen oxidoreductase(deaminating)(flavin-containing) (rxn02081_c0), EC 1.4.3.4, 1.4.3.9
   H2O + O2 + Serotonin -> H2O2 + NH3 + 5-Hydroxyindoleacetaldehyde  (cytosol)
   Genes: EGBHEG_10885
   KEGG R02908; MetaNetX MNXR95082

8. 4-[(1R)-1-Hydroxy-2-(methylamino)ethyl]-1,2-benzenediol:oxygen oxidoreductase(deaminating)(flavin-containing) (rxn02087_c0), EC 1.4.3.4, 1.4.3.9
   H2O + O2 + L-Adrenaline -> H2O2 + Methanamine + 3,4-Dihydroxymandelaldehyde  (cytosol)
   Genes: EGBHEG_10885
   KEGG R02919; MetaNetX MNXR107825

9. N-Acetylputrescine:oxygen oxidoreductase(deaminating)(flavin-containing) (rxn02826_c0), EC 1.4.3.4, 1.4.3.9
   H2O + O2 + N-Acetylputrescine -> H2O2 + NH3 + N4-Acetylaminobutanal  (cytosol)
   Genes: EGBHEG_10885
   KEGG R04025; MetaNetX MNXR95900

10. 4-(2-Aminoethyl)-1,2-benzenediol:oxygen oxidoreductase(deaminating)(flavin-containing) (rxn02993_c0), EC 1.4.3.4, 1.4.3.9
   H2O + O2 + Dopamine -> H2O2 + NH3 + Protocatechuatealdehyde  (cytosol)
   Genes: EGBHEG_10885
   KEGG R04300; MetaNetX MNXR94989

11. N-Methylhistamine:oxygen oxidoreductase (deaminating) (copper-containing) (rxn03195_c0), EC 1.4.3.4, 1.4.3.9
   H2O + O2 + 3-Methylhistamine -> H2O2 + NH3 + Methylimidazoleacetaldehyde  (cytosol)
   Genes: EGBHEG_10885
   KEGG R04674; MetaNetX MNXR109037

12. 3-Methoxytyramine:oxygen oxidoreductase (deaminating) (copper-containing) (rxn03342_c0), EC 1.4.3.4, 1.4.3.9
   H2O + O2 + 3-Methoxytyramine -> H2O2 + NH3 + 3-Methoxy-4-hydroxyphenylacetaldehyde  (cytosol)
   Genes: EGBHEG_10885
   KEGG R04890; MetaNetX MNXR94931

13. L-Normetanephrine:oxygen oxidoreductase (deaminating) (copper-containing) (rxn03345_c0), EC 1.4.3.4, 1.4.3.9
   H2O + O2 + L-Normetanephrine -> H2O2 + NH3 + 3-Methoxy-4-hydroxyphenylglycolaldehyde  (cytosol)
   Genes: EGBHEG_10885
   KEGG R04893; MetaNetX MNXR109198

14. L-Metanephrine:oxygen oxidoreductase (deaminating) (flavin-containing) (rxn03346_c0), EC 1.4.3.4, 1.4.3.9
   H2O + O2 + L-Metanephrine -> H2O2 + Methanamine + 3-Methoxy-4-hydroxyphenylglycolaldehyde  (cytosol)
   Genes: EGBHEG_10885
   KEGG R04894; MetaNetX MNXR109199

15. 3-Hydroxykynurenamine:oxygen oxidoreductase(deaminating)(flavin-containing) (rxn03358_c0), EC 1.4.3.4, 1.4.3.9
   O2 + 3-Hydroxykynurenamine -> H2O2 + NH3 + Quinoline-4,8-diol  (cytosol)
   Genes: EGBHEG_10885
   KEGG R04907; MetaNetX MNXR94907

16. 5-Hydroxykynurenamine:oxygen oxidoreductase(deaminating)(flavin-containing) (rxn03359_c0), EC 1.4.3.4, 1.4.3.9
   O2 + 5-Hydroxykynurenamine -> H2O2 + NH3 + Quinoline-4,6-diol  (cytosol)
   Genes: EGBHEG_10885

17. didemethylcitalopram:oxygen oxidoreductase(deaminating)(flavin-containing) (rxn11875_c0), EC 1.4.3.4, 1.4.3.9
   H2O + O2 + Didemethylcitalopram -> H2O2 + NH3 + Citalopram aldehyde  (cytosol)
   Genes: EGBHEG_10885
   KEGG R08348; MetaNetX MNXR97217

18. Citalopram:oxygen oxidoreductase(deaminating)(flavin-containing) (rxn12038_c0), EC 1.4.3.4, 1.4.3.9
   H2O + O2 + Citalopram -> H2O2 + Citalopram aldehyde + (CH3)2NH  (cytosol)
   Genes: EGBHEG_10885
   KEGG R08346; MetaNetX MNXR111897

19. Demethylcitalopram:oxygen oxidoreductase(deaminating)(flavin-containing) (rxn12039_c0), EC 1.4.3.4, 1.4.3.9
   H2O + O2 + Demethylcitalopram -> H2O2 + Methanamine + Citalopram aldehyde  (cytosol)
   Genes: EGBHEG_10885
   KEGG R08347; MetaNetX MNXR111898